A KEGG organism pathway
Organism: Desulfosporosinus orientis (Prokaryotes > Bacteria > Clostridia > Desulfosporosinus) (part 1 of 7)
Projected from a reference pathway through KEGG orthologs, so not all of it need apply to this organism.

## Reaction sequence 1
Step 1: Acetyl-[acyl-carrier protein] + Malonyl-[acyl-carrier protein] <=> Acetoacetyl-[acp]. Acetyl-[acyl-carrier protein] + Malonyl-[acyl-carrier protein] <=> Acetoacetyl-[acp] + CO2 + Acyl-carrier protein (R04355, EC 2.3.1.179). Catalysed by 3-oxoacyl-[acyl-carrier-protein] synthase II: Desor_2067, Desor_4699.
Step 2: Acetoacetyl-[acp] <=> (3R)-3-Hydroxybutanoyl-[acyl-carrier protein]. (3R)-3-Hydroxybutanoyl-[acyl-carrier protein] + NADP+ <=> Acetoacetyl-[acp] + NADPH + H+ (R04533, EC 1.1.1.100). Catalysed by 3-oxoacyl-[acyl-carrier protein] reductase: Desor_2011, Desor_3046, Desor_4702, Desor_5138.
Step 3: (3R)-3-Hydroxybutanoyl-[acyl-carrier protein] <=> But-2-enoyl-[acyl-carrier protein]. (3R)-3-Hydroxybutanoyl-[acyl-carrier protein] <=> But-2-enoyl-[acyl-carrier protein] + H2O (R04428, EC 4.2.1.59). Catalysed by 3-hydroxyacyl-[acyl-carrier-protein] dehydratase: Desor_5507.
Step 4: But-2-enoyl-[acyl-carrier protein] <=> Butyryl-[acp]. Butyryl-[acp] + NAD+ <=> But-2-enoyl-[acyl-carrier protein] + NADH + H+ (R04429, EC 1.3.1.9). Catalysed by enoyl-[acyl-carrier protein] reductase II: Desor_4704.
Step 5: Butyryl-[acp] + Malonyl-[acyl-carrier protein] <=> 3-Oxohexanoyl-[acp]. Butyryl-[acp] + Malonyl-[acyl-carrier protein] <=> 3-Oxohexanoyl-[acp] + CO2 + Acyl-carrier protein (R04952, EC 2.3.1.179). Catalysed by 3-oxoacyl-[acyl-carrier-protein] synthase II: Desor_2067, Desor_4699.
Step 6: 3-Oxohexanoyl-[acp] <=> (3R)-3-Hydroxyhexanoyl-[acyl-carrier protein]. (3R)-3-Hydroxyhexanoyl-[acyl-carrier protein] + NADP+ <=> 3-Oxohexanoyl-[acp] + NADPH + H+ (R04953, EC 1.1.1.100). Catalysed by 3-oxoacyl-[acyl-carrier protein] reductase: Desor_2011, Desor_3046, Desor_4702, Desor_5138.
Step 7: (3R)-3-Hydroxyhexanoyl-[acyl-carrier protein] <=> trans-Hex-2-enoyl-[acp]. (3R)-3-Hydroxyhexanoyl-[acyl-carrier protein] <=> trans-Hex-2-enoyl-[acp] + H2O (R04954, EC 4.2.1.59). Catalysed by 3-hydroxyacyl-[acyl-carrier-protein] dehydratase: Desor_5507.
Step 8: trans-Hex-2-enoyl-[acp] <=> Hexanoyl-[acp]. Hexanoyl-[acp] + NAD+ <=> trans-Hex-2-enoyl-[acp] + NADH + H+ (R04955, EC 1.3.1.9). Catalysed by enoyl-[acyl-carrier protein] reductase II: Desor_4704.
Step 9: Hexanoyl-[acp] + Malonyl-[acyl-carrier protein] <=> 3-Oxooctanoyl-[acp]. Hexanoyl-[acp] + Malonyl-[acyl-carrier protein] <=> 3-Oxooctanoyl-[acp] + CO2 + Acyl-carrier protein (R04957, EC 2.3.1.179). Catalysed by 3-oxoacyl-[acyl-carrier-protein] synthase II: Desor_2067, Desor_4699.
Step 10: 3-Oxooctanoyl-[acp] <=> (3R)-3-Hydroxyoctanoyl-[acyl-carrier protein]. (3R)-3-Hydroxyoctanoyl-[acyl-carrier protein] + NADP+ <=> 3-Oxooctanoyl-[acp] + NADPH + H+ (R04536, EC 1.1.1.100). Catalysed by 3-oxoacyl-[acyl-carrier protein] reductase: Desor_2011, Desor_3046, Desor_4702, Desor_5138.
Step 11: (3R)-3-Hydroxyoctanoyl-[acyl-carrier protein] <=> trans-Oct-2-enoyl-[acp]. (3R)-3-Hydroxyoctanoyl-[acyl-carrier protein] <=> trans-Oct-2-enoyl-[acp] + H2O (R04537, EC 4.2.1.59). Catalysed by 3-hydroxyacyl-[acyl-carrier-protein] dehydratase: Desor_5507.
Step 12: trans-Oct-2-enoyl-[acp] <=> Octanoyl-[acp]. Octanoyl-[acp] + NAD+ <=> trans-Oct-2-enoyl-[acp] + NADH + H+ (R04958, EC 1.3.1.9). Catalysed by enoyl-[acyl-carrier protein] reductase II: Desor_4704.
Step 13: Octanoyl-[acp] + Malonyl-[acyl-carrier protein] <=> 3-Oxodecanoyl-[acp]. Octanoyl-[acp] + Malonyl-[acyl-carrier protein] <=> 3-Oxodecanoyl-[acp] + CO2 + Acyl-carrier protein (R04960, EC 2.3.1.179). Catalysed by 3-oxoacyl-[acyl-carrier-protein] synthase II: Desor_2067, Desor_4699.
Step 14: 3-Oxodecanoyl-[acp] <=> (3R)-3-Hydroxydecanoyl-[acyl-carrier protein]. (3R)-3-Hydroxydecanoyl-[acyl-carrier protein] + NADP+ <=> 3-Oxodecanoyl-[acp] + NADPH (R04534, EC 1.1.1.100). Catalysed by 3-oxoacyl-[acyl-carrier protein] reductase: Desor_2011, Desor_3046, Desor_4702, Desor_5138.
Step 15: (3R)-3-Hydroxydecanoyl-[acyl-carrier protein] <=> trans-Dec-2-enoyl-[acp]. (3R)-3-Hydroxydecanoyl-[acyl-carrier protein] <=> trans-Dec-2-enoyl-[acp] + H2O (R04535, EC 4.2.1.59). Catalysed by 3-hydroxyacyl-[acyl-carrier-protein] dehydratase: Desor_5507.
Step 16: trans-Dec-2-enoyl-[acp] <=> Decanoyl-[acp]. Decanoyl-[acp] + NAD+ <=> trans-Dec-2-enoyl-[acp] + NADH + H+ (R04961, EC 1.3.1.9). Catalysed by enoyl-[acyl-carrier protein] reductase II: Desor_4704.
Step 17: Decanoyl-[acp] + Malonyl-[acyl-carrier protein] <=> 3-Oxododecanoyl-[acp]. Decanoyl-[acp] + Malonyl-[acyl-carrier protein] <=> 3-Oxododecanoyl-[acp] + CO2 + Acyl-carrier protein (R04963, EC 2.3.1.179). Catalysed by 3-oxoacyl-[acyl-carrier-protein] synthase II: Desor_2067, Desor_4699.
Step 18: 3-Oxododecanoyl-[acp] <=> (3R)-3-Hydroxydodecanoyl-[acyl-carrier protein]. (3R)-3-Hydroxydodecanoyl-[acyl-carrier protein] + NADP+ <=> 3-Oxododecanoyl-[acp] + NADPH + H+ (R04964, EC 1.1.1.100). Catalysed by 3-oxoacyl-[acyl-carrier protein] reductase: Desor_2011, Desor_3046, Desor_4702, Desor_5138.
Step 19: (3R)-3-Hydroxydodecanoyl-[acyl-carrier protein] <=> trans-Dodec-2-enoyl-[acp]. (3R)-3-Hydroxydodecanoyl-[acyl-carrier protein] <=> trans-Dodec-2-enoyl-[acp] + H2O (R04965, EC 4.2.1.59). Catalysed by 3-hydroxyacyl-[acyl-carrier-protein] dehydratase: Desor_5507.
Step 20: trans-Dodec-2-enoyl-[acp] <=> Dodecanoyl-[acyl-carrier protein]. Dodecanoyl-[acyl-carrier protein] + NAD+ <=> trans-Dodec-2-enoyl-[acp] + NADH + H+ (R04724, EC 1.3.1.9). Catalysed by enoyl-[acyl-carrier protein] reductase II: Desor_4704.
Step 21: Dodecanoyl-[acyl-carrier protein] + Malonyl-[acyl-carrier protein] <=> 3-Oxotetradecanoyl-[acp]. Dodecanoyl-[acyl-carrier protein] + Malonyl-[acyl-carrier protein] <=> 3-Oxotetradecanoyl-[acp] + CO2 + Acyl-carrier protein (R04726, EC 2.3.1.179). Catalysed by 3-oxoacyl-[acyl-carrier-protein] synthase II: Desor_2067, Desor_4699.
Step 22: 3-Oxotetradecanoyl-[acp] <=> (3R)-3-Hydroxytetradecanoyl-[acyl-carrier protein]. (3R)-3-Hydroxytetradecanoyl-[acyl-carrier protein] + NADP+ <=> 3-Oxotetradecanoyl-[acp] + NADPH + H+ (R04566, EC 1.1.1.100). Catalysed by 3-oxoacyl-[acyl-carrier protein] reductase: Desor_2011, Desor_3046, Desor_4702, Desor_5138.
Step 23: (3R)-3-Hydroxytetradecanoyl-[acyl-carrier protein] <=> trans-Tetradec-2-enoyl-[acp]. (3R)-3-Hydroxytetradecanoyl-[acyl-carrier protein] <=> trans-Tetradec-2-enoyl-[acp] + H2O (R04568, EC 4.2.1.59). Catalysed by 3-hydroxyacyl-[acyl-carrier-protein] dehydratase: Desor_5507.
Step 24: trans-Tetradec-2-enoyl-[acp] <=> Tetradecanoyl-[acp]. Tetradecanoyl-[acp] + NAD+ <=> trans-Tetradec-2-enoyl-[acp] + NADH + H+ (R04966, EC 1.3.1.9). Catalysed by enoyl-[acyl-carrier protein] reductase II: Desor_4704.
Step 25: Tetradecanoyl-[acp] + Malonyl-[acyl-carrier protein] <=> 3-Oxohexadecanoyl-[acp]. Tetradecanoyl-[acp] + Malonyl-[acyl-carrier protein] <=> 3-Oxohexadecanoyl-[acp] + CO2 + Acyl-carrier protein (R04968, EC 2.3.1.179). Catalysed by 3-oxoacyl-[acyl-carrier-protein] synthase II: Desor_2067, Desor_4699.
Step 26: 3-Oxohexadecanoyl-[acp] <=> (3R)-3-Hydroxypalmitoyl-[acyl-carrier protein]. (3R)-3-Hydroxypalmitoyl-[acyl-carrier protein] + NADP+ <=> 3-Oxohexadecanoyl-[acp] + NADPH + H+ (R04543, EC 1.1.1.100). Catalysed by 3-oxoacyl-[acyl-carrier protein] reductase: Desor_2011, Desor_3046, Desor_4702, Desor_5138.
Step 27: (3R)-3-Hydroxypalmitoyl-[acyl-carrier protein] <=> trans-Hexadec-2-enoyl-[acp]. (3R)-3-Hydroxypalmitoyl-[acyl-carrier protein] <=> trans-Hexadec-2-enoyl-[acp] + H2O (R04544, EC 4.2.1.59). Catalysed by 3-hydroxyacyl-[acyl-carrier-protein] dehydratase: Desor_5507.
Step 28: trans-Hexadec-2-enoyl-[acp] <=> Hexadecanoyl-[acp]. Hexadecanoyl-[acp] + NAD+ <=> trans-Hexadec-2-enoyl-[acp] + NADH + H+ (R04969, EC 1.3.1.9). Catalysed by enoyl-[acyl-carrier protein] reductase II: Desor_4704.

## Reaction sequence 2
Step 1: Pyruvate <=> (S)-2-Acetolactate. (S)-2-Acetolactate + CO2 <=> 2 Pyruvate (R00226, EC 2.2.1.6). Catalysed by acetolactate synthase I/II/III large subunit: Desor_3545, Desor_4027; acetolactate synthase I/III small subunit: Desor_3544, Desor_4026.
Step 2: (S)-2-Acetolactate <=> 3-Hydroxy-3-methyl-2-oxobutanoic acid (R05071, EC 1.1.1.86). Catalysed by ketol-acid reductoisomerase: Desor_3543.
Step 3: 3-Hydroxy-3-methyl-2-oxobutanoic acid => (R)-2,3-Dihydroxy-3-methylbutanoate. (R)-2,3-Dihydroxy-3-methylbutanoate + NADP+ <=> 3-Hydroxy-3-methyl-2-oxobutanoic acid + NADPH + H+ (R04440, EC 1.1.1.86). Catalysed by ketol-acid reductoisomerase: Desor_3543.
Alternative to steps 2-3: (S)-2-Acetolactate => (R)-2,3-Dihydroxy-3-methylbutanoate. (R)-2,3-Dihydroxy-3-methylbutanoate + NADP+ <=> (S)-2-Acetolactate + NADPH + H+ (R04439, EC 1.1.1.86). Catalysed by ketol-acid reductoisomerase: Desor_3543.
Step 4: (R)-2,3-Dihydroxy-3-methylbutanoate <=> 3-Methyl-2-oxobutanoic acid. (R)-2,3-Dihydroxy-3-methylbutanoate <=> 3-Methyl-2-oxobutanoic acid + H2O (R04441, EC 4.2.1.9). Catalysed by dihydroxy-acid dehydratase: Desor_3025, Desor_3026, Desor_3561.
Step 5: 3-Methyl-2-oxobutanoic acid <=> L-Valine. L-Valine + 2-Oxoglutarate <=> 3-Methyl-2-oxobutanoic acid + L-Glutamate (R01214, EC 2.6.1.42). Catalysed by branched-chain amino acid aminotransferase: Desor_1461, Desor_3546.
Step 6: New starting compound: 2-Oxobutanoate <=> (S)-2-Aceto-2-hydroxybutanoate. Pyruvate + 2-Oxobutanoate <=> (S)-2-Aceto-2-hydroxybutanoate + CO2 (R08648, EC 2.2.1.6). Catalysed by acetolactate synthase I/II/III large subunit: Desor_3545, Desor_4027; acetolactate synthase I/III small subunit: Desor_3544, Desor_4026.
Step 7: (S)-2-Aceto-2-hydroxybutanoate <=> (R)-3-Hydroxy-3-methyl-2-oxopentanoate (R05069, EC 1.1.1.86). Catalysed by ketol-acid reductoisomerase: Desor_3543.
Step 8: (R)-3-Hydroxy-3-methyl-2-oxopentanoate => (R)-2,3-Dihydroxy-3-methylpentanoate. (R)-2,3-Dihydroxy-3-methylpentanoate + NADP+ <=> (R)-3-Hydroxy-3-methyl-2-oxopentanoate + NADPH + H+ (R05068, EC 1.1.1.86). Catalysed by ketol-acid reductoisomerase: Desor_3543.
Step 9: (R)-2,3-Dihydroxy-3-methylpentanoate <=> (S)-3-Methyl-2-oxopentanoic acid. (R)-2,3-Dihydroxy-3-methylpentanoate <=> (S)-3-Methyl-2-oxopentanoic acid + H2O (R05070, EC 4.2.1.9). Catalysed by dihydroxy-acid dehydratase: Desor_3025, Desor_3026, Desor_3561.
Step 10: (S)-3-Methyl-2-oxopentanoic acid <=> L-Isoleucine. L-Isoleucine + 2-Oxoglutarate <=> (S)-3-Methyl-2-oxopentanoic acid + L-Glutamate (R02199, EC 2.6.1.42). Catalysed by branched-chain amino acid aminotransferase: Desor_1461, Desor_3546.

## Reaction sequence 3
Step 1: 5-Phospho-alpha-D-ribose 1-diphosphate <=> 1-(5-Phospho-D-ribosyl)-ATP. 1-(5-Phospho-D-ribosyl)-ATP + Diphosphate <=> ATP + 5-Phospho-alpha-D-ribose 1-diphosphate (R01071, EC 2.4.2.17). Catalysed by ATP phosphoribosyltransferase: Desor_0734; ATP phosphoribosyltransferase regulatory subunit: Desor_0730.
Step 2: 1-(5-Phospho-D-ribosyl)-ATP <=> Phosphoribosyl-AMP. 1-(5-Phospho-D-ribosyl)-ATP + H2O <=> Phosphoribosyl-AMP + Diphosphate (R04035, EC 3.6.1.31). Catalysed by phosphoribosyl-AMP cyclohydrolase / phosphoribosyl-ATP pyrophosphohydrolase: Desor_0741.
Step 3: Phosphoribosyl-AMP <=> 5-(5-Phospho-D-ribosylaminoformimino)-1-(5-phosphoribosyl)-imidazole-4-carboxamide. Phosphoribosyl-AMP + H2O <=> 5-(5-Phospho-D-ribosylaminoformimino)-1-(5-phosphoribosyl)-imidazole-4-carboxamide (R04037, EC 3.5.4.19). Catalysed by phosphoribosyl-AMP cyclohydrolase / phosphoribosyl-ATP pyrophosphohydrolase: Desor_0741.
Step 4: 5-(5-Phospho-D-ribosylaminoformimino)-1-(5-phosphoribosyl)-imidazole-4-carboxamide <=> N-(5'-Phospho-D-1'-ribulosylformimino)-5-amino-1-(5''-phospho-D-ribosyl)-4-imidazolecarboxamide (R04640, EC 5.3.1.16). Catalysed by phosphoribosylformimino-5-aminoimidazole carboxamide ribotide isomerase: Desor_0739.
Step 5: N-(5'-Phospho-D-1'-ribulosylformimino)-5-amino-1-(5''-phospho-D-ribosyl)-4-imidazolecarboxamide <=> D-erythro-1-(Imidazol-4-yl)glycerol 3-phosphate. N-(5'-Phospho-D-1'-ribulosylformimino)-5-amino-1-(5''-phospho-D-ribosyl)-4-imidazolecarboxamide + L-Glutamine <=> D-erythro-1-(Imidazol-4-yl)glycerol 3-phosphate + 1-(5'-Phosphoribosyl)-5-amino-4-imidazolecarboxamide + L-Glutamate (R04558, EC 4.3.2.10). Catalysed by imidazole glycerol-phosphate synthase subunit HisF: Desor_0740; imidazole glycerol-phosphate synthase subunit HisH: Desor_0738.
Step 6: D-erythro-1-(Imidazol-4-yl)glycerol 3-phosphate <=> 3-(Imidazol-4-yl)-2-oxopropyl phosphate. D-erythro-1-(Imidazol-4-yl)glycerol 3-phosphate <=> 3-(Imidazol-4-yl)-2-oxopropyl phosphate + H2O (R03457, EC 4.2.1.19). Catalysed by imidazoleglycerol-phosphate dehydratase: Desor_0737.
Step 7: 3-(Imidazol-4-yl)-2-oxopropyl phosphate <=> L-Histidinol phosphate. L-Histidinol phosphate + 2-Oxoglutarate <=> 3-(Imidazol-4-yl)-2-oxopropyl phosphate + L-Glutamate (R03243, EC 2.6.1.9). Catalysed by histidinol-phosphate aminotransferase: Desor_0736, Desor_4961.
Step 8: L-Histidinol phosphate <=> L-Histidinol. L-Histidinol phosphate + H2O <=> L-Histidinol + Orthophosphate (R03013, EC 3.1.3.15). Catalysed by histidinol-phosphatase (PHP family): Desor_4843.
Step 9: L-Histidinol <=> L-Histidinal. L-Histidinol + NAD+ <=> L-Histidinal + NADH + H+ (R03012, EC 1.1.1.23). Catalysed by histidinol dehydrogenase: Desor_0735.
Step 10: L-Histidinal <=> L-Histidine. L-Histidinal + H2O + NAD+ <=> L-Histidine + NADH + H+ (R01163, EC 1.1.1.23). Catalysed by histidinol dehydrogenase: Desor_0735.

## Reaction sequence 4
Step 1: alpha-D-Glucose <=> alpha-D-Glucose 6-phosphate. ATP + alpha-D-Glucose <=> ADP + alpha-D-Glucose 6-phosphate (R01786, EC 2.7.1.1). Catalysed by hexokinase: Desor_4530.
Step 2: alpha-D-Glucose 6-phosphate <=> D-Fructose 6-phosphate (R13199, EC 5.3.1.9). Catalysed by glucose-6-phosphate isomerase: Desor_3356.
Step 3: D-Fructose 6-phosphate <=> D-Fructose 1,6-bisphosphate. ATP + D-Fructose 6-phosphate <=> ADP + D-Fructose 1,6-bisphosphate (R00756, EC 2.7.1.11). Catalysed by 6-phosphofructokinase 1: Desor_3357; ATP-dependent phosphofructokinase / diphosphate-dependent phosphofructokinase: Desor_0732.
Step 4: D-Fructose 1,6-bisphosphate <=> Glycerone phosphate + D-Glyceraldehyde 3-phosphate (R01068, EC 4.1.2.13). Catalysed by fructose-bisphosphate aldolase, class II: Desor_5543.
Step 5: Glycerone phosphate <=> D-Glyceraldehyde 3-phosphate. D-Glyceraldehyde 3-phosphate <=> Glycerone phosphate (R01015, EC 5.3.1.1). Catalysed by triosephosphate isomerase (TIM): Desor_5459.
Step 6: D-Glyceraldehyde 3-phosphate <=> 3-Phospho-D-glyceroyl phosphate. D-Glyceraldehyde 3-phosphate + Orthophosphate + NAD+ <=> 3-Phospho-D-glyceroyl phosphate + NADH + H+ (R01061, EC 1.2.1.12). Catalysed by glyceraldehyde 3-phosphate dehydrogenase (phosphorylating): Desor_2022, Desor_3218.
Step 7: 3-Phospho-D-glyceroyl phosphate <=> 3-Phospho-D-glycerate. ATP + 3-Phospho-D-glycerate <=> ADP + 3-Phospho-D-glyceroyl phosphate (R01512, EC 2.7.2.3). Catalysed by phosphoglycerate kinase: Desor_5460.
Step 8: 3-Phospho-D-glycerate <=> 2-Phospho-D-glycerate. 2-Phospho-D-glycerate <=> 3-Phospho-D-glycerate (R01518, EC 5.4.2.12). Catalysed by 2,3-bisphosphoglycerate-independent phosphoglycerate mutase: Desor_5458.
Step 9: 2-Phospho-D-glycerate <=> Phosphoenolpyruvate. 2-Phospho-D-glycerate <=> Phosphoenolpyruvate + H2O (R00658, EC 4.2.1.11). Catalysed by enolase 1/2/3: Desor_5457.
Step 10: Phosphoenolpyruvate <=> Pyruvate. ATP + Pyruvate <=> ADP + Phosphoenolpyruvate (R00200, EC 2.7.1.40). Catalysed by pyruvate kinase: Desor_2023, Desor_3217.

## Reaction sequence 5
Step 1: L-Aspartate <=> 4-Phospho-L-aspartate. ATP + L-Aspartate <=> ADP + 4-Phospho-L-aspartate (R00480, EC 2.7.2.4). Catalysed by aspartate kinase: Desor_3998, Desor_4607.
Step 2: 4-Phospho-L-aspartate <=> L-Aspartate 4-semialdehyde. L-Aspartate 4-semialdehyde + Orthophosphate + NADP+ <=> 4-Phospho-L-aspartate + NADPH + H+ (R02291, EC 1.2.1.11). Catalysed by aspartate-semialdehyde dehydrogenase: Desor_4608.
Step 3: L-Aspartate 4-semialdehyde <=> (2S,4S)-4-Hydroxy-2,3,4,5-tetrahydrodipicolinate. L-Aspartate 4-semialdehyde + Pyruvate <=> (2S,4S)-4-Hydroxy-2,3,4,5-tetrahydrodipicolinate + H2O (R10147, EC 4.3.3.7). Catalysed by 4-hydroxy-tetrahydrodipicolinate synthase: Desor_2877, Desor_4606.
Step 4: (2S,4S)-4-Hydroxy-2,3,4,5-tetrahydrodipicolinate <=> 2,3,4,5-Tetrahydrodipicolinate. 2,3,4,5-Tetrahydrodipicolinate + NAD+ + H2O <=> (2S,4S)-4-Hydroxy-2,3,4,5-tetrahydrodipicolinate + NADH + H+ (R04198, EC 1.17.1.8). Catalysed by 4-hydroxy-tetrahydrodipicolinate reductase: Desor_4611. Alternatively: 2,3,4,5-Tetrahydrodipicolinate + NADP+ + H2O <=> (2S,4S)-4-Hydroxy-2,3,4,5-tetrahydrodipicolinate + NADPH + H+ (R04199, EC 1.17.1.8). Catalysed by 4-hydroxy-tetrahydrodipicolinate reductase: Desor_4611.
Step 5: 2,3,4,5-Tetrahydrodipicolinate <=> LL-2,6-Diaminoheptanedioate. LL-2,6-Diaminoheptanedioate + 2-Oxoglutarate <=> 2,3,4,5-Tetrahydrodipicolinate + L-Glutamate + H2O (R07613, EC 2.6.1.83). Catalysed by LL-diaminopimelate aminotransferase: Desor_0643, Desor_0644.
Step 6: LL-2,6-Diaminoheptanedioate <=> meso-2,6-Diaminoheptanedioate (R02735, EC 5.1.1.7). Catalysed by diaminopimelate epimerase: Desor_2149, Desor_4758.
Step 7: meso-2,6-Diaminoheptanedioate <=> L-Lysine. meso-2,6-Diaminoheptanedioate <=> L-Lysine + CO2 (R00451, EC 4.1.1.20). Catalysed by diaminopimelate decarboxylase: Desor_4510.

## Reaction sequence 6
Step 1: Oxaloacetate <=> Phosphoenolpyruvate. ATP + Oxaloacetate <=> ADP + Phosphoenolpyruvate + CO2 (R00341, EC 4.1.1.49). Catalysed by phosphoenolpyruvate carboxykinase (ATP): Desor_1340.
Step 2: Phosphoenolpyruvate <=> 2-Phospho-D-glycerate. Reaction R00658 (Desor_5457), as in step 9 of reaction sequence 4.
Step 3: 2-Phospho-D-glycerate <=> 3-Phospho-D-glycerate. Reaction R01518 (Desor_5458), as in step 8 of reaction sequence 4.
Step 4: 3-Phospho-D-glycerate <=> 3-Phospho-D-glyceroyl phosphate. Reaction R01512 (Desor_5460), as in step 7 of reaction sequence 4.
Step 5: 3-Phospho-D-glyceroyl phosphate <=> D-Glyceraldehyde 3-phosphate. Reaction R01061 (Desor_2022, Desor_3218), as in step 6 of reaction sequence 4.
Step 6: D-Glyceraldehyde 3-phosphate <=> Glycerone phosphate. Reaction R01015 (Desor_5459), as in step 5 of reaction sequence 4.
Step 7: Glycerone phosphate + D-Glyceraldehyde 3-phosphate <=> D-Fructose 1,6-bisphosphate. Reaction R01068 (Desor_5543), as in step 4 of reaction sequence 4.
Step 8: D-Fructose 1,6-bisphosphate <=> D-Fructose 6-phosphate. D-Fructose 1,6-bisphosphate + H2O <=> D-Fructose 6-phosphate + Orthophosphate (R00762, EC 3.1.3.11). Catalysed by fructose-1,6-bisphosphatase II: Desor_5541.

## Reaction sequence 7
Step 1: CO2 <=> CO. CO + H2O + 2 Oxidized ferredoxin <=> CO2 + 2 Reduced ferredoxin + 2 H+ (R07157, EC 1.2.7.4). Catalysed by anaerobic carbon-monoxide dehydrogenase iron sulfur subunit: Desor_0106, Desor_3510, Desor_5081; anaerobic carbon-monoxide dehydrogenase catalytic subunit: Desor_0421, Desor_3274, Desor_4181, Desor_4446.
Step 2: From the substrate of step 1: CO2 <=> Formate. Formate + NADP+ <=> CO2 + NADPH + H+ (R00134, EC 1.17.1.10). Catalysed by formate dehydrogenase (NADP+) alpha subunit: Desor_0661, Desor_4477.
Step 3: Formate + Tetrahydrofolate <=> 10-Formyltetrahydrofolate. Tetrahydrofolate + Formate + ATP <=> ADP + Orthophosphate + 10-Formyltetrahydrofolate (R00943, EC 6.3.4.3). Catalysed by formate--tetrahydrofolate ligase: Desor_0074, Desor_2695.
Step 4: 10-Formyltetrahydrofolate <=> 5,10-Methenyltetrahydrofolate. 5,10-Methenyltetrahydrofolate + H2O <=> 10-Formyltetrahydrofolate + H+ (R01655, EC 3.5.4.9). Catalysed by methylenetetrahydrofolate dehydrogenase (NADP+) / methenyltetrahydrofolate cyclohydrolase: Desor_1040; methenyltetrahydrofolate cyclohydrolase: Desor_1041, Desor_5014.
Step 5: 5,10-Methenyltetrahydrofolate <=> 5,10-Methylenetetrahydrofolate. 5,10-Methylenetetrahydrofolate + NADP+ <=> 5,10-Methenyltetrahydrofolate + NADPH (R01220, EC 1.5.1.5). Catalysed by methylenetetrahydrofolate dehydrogenase (NADP+) / methenyltetrahydrofolate cyclohydrolase: Desor_1040.
Step 6: 5,10-Methylenetetrahydrofolate <=> 5-Methyltetrahydrofolate. 5-Methyltetrahydrofolate + NAD+ <=> 5,10-Methylenetetrahydrofolate + NADH + H+ (R07168, EC 1.5.1.54). Catalysed by methylenetetrahydrofolate reductase (NADH): Desor_1653, Desor_4436.
Step 7: CO + 5-Methyltetrahydrofolate => Tetrahydrofolate + Acetyl-CoA. 5-Methyltetrahydrofolate + Co(I) corrinoid protein + H+ <=> Methyl-Co(III) corrinoid protein + Tetrahydrofolate (R02289, EC 2.1.1.258, 2.1.1.378, 2.1.1.385). Catalysed by 5-methyltetrahydrofolate corrinoid/iron sulfur protein methyltransferase: Desor_1138, Desor_1147, Desor_1650, Desor_2083, Desor_2369, Desor_2613, Desor_2716, Desor_2734, Desor_2799, Desor_2943, Desor_3268, Desor_4150, Desor_4258, Desor_4397, Desor_5170; [methyl-Co(III) glycine betaine-specific corrinoid protein]---tetrahydrofolate methyltransferase: Desor_0411; [methyl-Co(III) methoxylated-aromatic-compound-specific corrinoid protein]---tetrahydrofolate methyltransferase: Desor_3940. Then: Acetyl-CoA + Co(I) corrinoid protein + H+ <=> CO + Methyl-Co(III) corrinoid protein + CoA (R08433, EC 2.3.1.169). Catalysed by acetyl-CoA synthase: Desor_3273. Alternatively: Tetrahydrofolate + Acetyl-CoA <=> 5-Methyltetrahydrofolate + CoA + CO (R10243, EC 2.1.1.258, 2.3.1.169). Catalysed by acetyl-CoA decarbonylase/synthase, CODH/ACS complex subunit delta: Desor_3269; acetyl-CoA decarbonylase/synthase, CODH/ACS complex subunit gamma: Desor_3272; acetyl-CoA synthase: Desor_3273; 5-methyltetrahydrofolate corrinoid/iron sulfur protein methyltransferase: Desor_1138, Desor_1147, Desor_1650, Desor_2083, Desor_2369, Desor_2613, Desor_2716, Desor_2734, Desor_2799, Desor_2943, Desor_3268, Desor_4150, Desor_4258, Desor_4397, Desor_5170.

## Reaction sequence 8
Step 1: Oxaloacetate + Acetyl-CoA <=> Citrate. Citrate + CoA <=> Acetyl-CoA + H2O + Oxaloacetate (R00351, EC 2.3.3.1). Catalysed by citrate synthase: Desor_4010.
Step 2: Citrate <=> Isocitrate. Citrate <=> cis-Aconitate + H2O (R01325, EC 4.2.1.3). Catalysed by aconitate hydratase: Desor_3634. Then: Isocitrate <=> cis-Aconitate + H2O (R01900, EC 4.2.1.3). Catalysed by aconitate hydratase: Desor_3634. Alternatively: Citrate <=> Isocitrate (R01324, EC 4.2.1.3). Catalysed by aconitate hydratase: Desor_3634.
Step 3: Isocitrate <=> 2-Oxoglutarate. Isocitrate + NADP+ <=> Oxalosuccinate + NADPH + H+ (R01899, EC 1.1.1.42). Catalysed by isocitrate dehydrogenase: Desor_1485. Then: Oxalosuccinate <=> 2-Oxoglutarate + CO2 (R00268, EC 1.1.1.42). Catalysed by isocitrate dehydrogenase: Desor_1485. Alternatively: Isocitrate + NADP+ <=> 2-Oxoglutarate + CO2 + NADPH + H+ (R00267, EC 1.1.1.42). Catalysed by isocitrate dehydrogenase: Desor_1485.

## Reaction sequence 9
Step 1: D-Fructose 6-phosphate <=> D-Glucosamine 6-phosphate. L-Glutamine + D-Fructose 6-phosphate <=> L-Glutamate + D-Glucosamine 6-phosphate (R00768, EC 2.6.1.16). Catalysed by glutamine---fructose-6-phosphate transaminase (isomerizing): Desor_0370.
Step 2: D-Glucosamine 6-phosphate <=> alpha-D-Glucosamine 1-phosphate. alpha-D-Glucosamine 1-phosphate <=> D-Glucosamine 6-phosphate (R02060, EC 5.4.2.10). Catalysed by phosphoglucosamine mutase: Desor_0369.
Step 3: alpha-D-Glucosamine 1-phosphate <=> N-Acetyl-alpha-D-glucosamine 1-phosphate. Acetyl-CoA + alpha-D-Glucosamine 1-phosphate <=> CoA + N-Acetyl-alpha-D-glucosamine 1-phosphate (R05332, EC 2.3.1.157). Catalysed by bifunctional UDP-N-acetylglucosamine pyrophosphorylase / glucosamine-1-phosphate N-acetyltransferase: Desor_0057.
Step 4: N-Acetyl-alpha-D-glucosamine 1-phosphate <=> UDP-N-acetyl-alpha-D-glucosamine. UTP + N-Acetyl-alpha-D-glucosamine 1-phosphate <=> Diphosphate + UDP-N-acetyl-alpha-D-glucosamine (R00416, EC 2.7.7.23). Catalysed by bifunctional UDP-N-acetylglucosamine pyrophosphorylase / glucosamine-1-phosphate N-acetyltransferase: Desor_0057.
Step 5: UDP-N-acetyl-alpha-D-glucosamine <=> UDP-N-acetyl-3-(1-carboxyvinyl)-D-glucosamine. Phosphoenolpyruvate + UDP-N-acetyl-alpha-D-glucosamine <=> UDP-N-acetyl-3-(1-carboxyvinyl)-D-glucosamine + Orthophosphate (R00660, EC 2.5.1.7). Catalysed by UDP-N-acetylglucosamine 1-carboxyvinyltransferase: Desor_4815, Desor_5516.
Step 6: UDP-N-acetyl-3-(1-carboxyvinyl)-D-glucosamine <=> UDP-N-acetylmuramate. UDP-N-acetylmuramate + NAD+ <=> UDP-N-acetyl-3-(1-carboxyvinyl)-D-glucosamine + NADH + H+ (R03191, EC 1.3.1.98). Catalysed by UDP-N-acetylmuramate dehydrogenase: Desor_4816. Alternatively: UDP-N-acetylmuramate + NADP+ <=> UDP-N-acetyl-3-(1-carboxyvinyl)-D-glucosamine + NADPH + H+ (R03192, EC 1.3.1.98). Catalysed by UDP-N-acetylmuramate dehydrogenase: Desor_4816.

## Reaction sequence 10
Step 1: Chorismate <=> Anthranilate. Chorismate + Ammonia <=> Anthranilate + Pyruvate + H2O (R00985, EC 4.1.3.27). Catalysed by anthranilate synthase component I: Desor_1462; anthranilate synthase component II: Desor_1463. Alternatively: Chorismate + L-Glutamine <=> Anthranilate + Pyruvate + L-Glutamate (R00986, EC 4.1.3.27). Catalysed by anthranilate synthase component I: Desor_1462; anthranilate synthase component II: Desor_1463.
Step 2: Anthranilate <=> N-(5-Phospho-D-ribosyl)anthranilate. N-(5-Phospho-D-ribosyl)anthranilate + Diphosphate <=> Anthranilate + 5-Phospho-alpha-D-ribose 1-diphosphate (R01073, EC 2.4.2.18). Catalysed by anthranilate phosphoribosyltransferase: Desor_1464.
Step 3: N-(5-Phospho-D-ribosyl)anthranilate <=> 1-(2-Carboxyphenylamino)-1-deoxy-D-ribulose 5-phosphate (R03509, EC 5.3.1.24). Catalysed by phosphoribosylanthranilate isomerase: Desor_1466.
Step 4: 1-(2-Carboxyphenylamino)-1-deoxy-D-ribulose 5-phosphate <=> Indoleglycerol phosphate. 1-(2-Carboxyphenylamino)-1-deoxy-D-ribulose 5-phosphate <=> Indoleglycerol phosphate + CO2 + H2O (R03508, EC 4.1.1.48). Catalysed by indole-3-glycerol phosphate synthase: Desor_1465.
Step 5: Indoleglycerol phosphate <=> L-Tryptophan. L-Serine + Indoleglycerol phosphate <=> L-Tryptophan + D-Glyceraldehyde 3-phosphate + H2O (R02722, EC 4.2.1.20). Catalysed by tryptophan synthase alpha chain: Desor_0601; tryptophan synthase beta chain: Desor_0600, Desor_0982.

## Reaction sequence 11
Step 1: L-Aspartate <=> 4-Phospho-L-aspartate. Reaction R00480 (Desor_3998, Desor_4607), as in step 1 of reaction sequence 5.
Step 2: 4-Phospho-L-aspartate <=> L-Aspartate 4-semialdehyde. Reaction R02291 (Desor_4608), as in step 2 of reaction sequence 5.
Step 3: L-Aspartate 4-semialdehyde <=> L-Homoserine. L-Homoserine + NAD+ <=> L-Aspartate 4-semialdehyde + NADH + H+ (R01773, EC 1.1.1.3). Catalysed by homoserine dehydrogenase: Desor_3548. Alternatively: L-Homoserine + NADP+ <=> L-Aspartate 4-semialdehyde + NADPH + H+ (R01775, EC 1.1.1.3). Catalysed by homoserine dehydrogenase: Desor_3548.
Step 4: L-Homoserine <=> O-Phospho-L-homoserine. ATP + L-Homoserine <=> ADP + O-Phospho-L-homoserine (R01771, EC 2.7.1.39). Catalysed by homoserine kinase: Desor_3549; homoserine kinase type II: Desor_1647.
Step 5: O-Phospho-L-homoserine <=> L-Threonine. O-Phospho-L-homoserine + H2O <=> L-Threonine + Orthophosphate (R01466, EC 4.2.3.1). Catalysed by threonine synthase: Desor_1365, Desor_3412.

## Reaction sequence 12 (genes listed for only part of it)
Step 1: AMP <=> IMP. Reaction R00181. No gene is listed for this step.
Step 2: IMP <=> Inosine. IMP + H2O <=> Inosine + Orthophosphate (R01126, EC 3.1.3.5). Catalysed by 5'/3'-nucleotidase: Desor_3336; 2',3'-cyclic-nucleotide 2'-phosphodiesterase / 3'-nucleotidase / 5'-nucleotidase: Desor_3760.
Step 3: From the substrate of step 1: AMP <=> Adenosine. AMP + H2O <=> Adenosine + Orthophosphate (R00183, EC 3.1.3.5). Catalysed by 5'/3'-nucleotidase: Desor_3336; 2',3'-cyclic-nucleotide 2'-phosphodiesterase / 3'-nucleotidase / 5'-nucleotidase: Desor_3760.
Step 4: Adenosine <=> Inosine. Adenosine + H2O <=> Inosine + Ammonia (R01560, EC 3.5.4.4). Catalysed by purine-nucleoside/S-methyl-5'-thioadenosine phosphorylase / adenosine deaminase: Desor_4805.
Step 5: Inosine <=> Hypoxanthine. Inosine + Orthophosphate <=> Hypoxanthine + alpha-D-Ribose 1-phosphate (R01863, EC 2.4.2.1). Catalysed by purine-nucleoside phosphorylase: Desor_1067; purine-nucleoside/S-methyl-5'-thioadenosine phosphorylase / adenosine deaminase: Desor_4805.
Step 6: Hypoxanthine <=> Xanthine. Hypoxanthine + NAD+ + H2O <=> Xanthine + NADH + H+ (R01768, EC 1.17.1.4). Catalysed by xanthine dehydrogenase molybdenum-binding subunit: Desor_1358, Desor_4314; xanthine dehydrogenase FAD-binding subunit: Desor_1359, Desor_4316, Desor_4478; xanthine dehydrogenase iron-sulfur-binding subunit: Desor_1360.
Step 7: Xanthine <=> Urate. Xanthine + NAD+ + H2O <=> Urate + NADH + H+ (R02103, EC 1.17.1.4). Catalysed by xanthine dehydrogenase molybdenum-binding subunit: Desor_1358, Desor_4314; xanthine dehydrogenase FAD-binding subunit: Desor_1359, Desor_4316, Desor_4478; xanthine dehydrogenase iron-sulfur-binding subunit: Desor_1360.

## Reaction sequence 13
Step 1: L-Glutamate <=> N-Acetyl-L-glutamate. Acetyl-CoA + L-Glutamate <=> CoA + N-Acetyl-L-glutamate (R00259, EC 2.3.1.1). Catalysed by amino-acid N-acetyltransferase: Desor_3465; glutamate N-acetyltransferase / amino-acid N-acetyltransferase: Desor_0288.
Step 2: N-Acetyl-L-glutamate <=> N-Acetyl-L-glutamate 5-phosphate. ATP + N-Acetyl-L-glutamate <=> ADP + N-Acetyl-L-glutamate 5-phosphate (R02649, EC 2.7.2.8). Catalysed by acetylglutamate kinase: Desor_0289.
Step 3: N-Acetyl-L-glutamate 5-phosphate <=> N-Acetyl-L-glutamate 5-semialdehyde. N-Acetyl-L-glutamate 5-semialdehyde + Orthophosphate + NADP+ <=> N-Acetyl-L-glutamate 5-phosphate + NADPH + H+ (R03443, EC 1.2.1.38). Catalysed by N-acetyl-gamma-glutamyl-phosphate reductase: Desor_0287.
Step 4: N-Acetyl-L-glutamate 5-semialdehyde <=> N-Acetylornithine. N-Acetylornithine + 2-Oxoglutarate <=> N-Acetyl-L-glutamate 5-semialdehyde + L-Glutamate (R02283, EC 2.6.1.11). Catalysed by acetylornithine/N-succinyldiaminopimelate aminotransferase: Desor_0290.
Step 5: N-Acetylornithine <=> L-Ornithine. N-Acetylornithine + L-Glutamate <=> L-Ornithine + N-Acetyl-L-glutamate (R02282, EC 2.3.1.35). Catalysed by glutamate N-acetyltransferase / amino-acid N-acetyltransferase: Desor_0288.

## Reaction sequence 14
Step 1: IMP <=> Xanthosine 5'-phosphate. IMP + NAD+ + H2O <=> Xanthosine 5'-phosphate + NADH + H+ (R01130, EC 1.1.1.205). Catalysed by IMP dehydrogenase: Desor_3472.
Step 2: Xanthosine 5'-phosphate <=> GMP. ATP + Xanthosine 5'-phosphate + Ammonia <=> AMP + Diphosphate + GMP (R01230, EC 6.3.5.2). Catalysed by GMP synthase (glutamine-hydrolysing): Desor_0700, Desor_5074. Alternatively: ATP + Xanthosine 5'-phosphate + L-Glutamine + H2O <=> AMP + Diphosphate + GMP + L-Glutamate (R01231, EC 6.3.5.2). Catalysed by GMP synthase (glutamine-hydrolysing): Desor_0700, Desor_5074.
Step 3: GMP <=> GDP. ATP + GMP <=> ADP + GDP (R00332, EC 2.7.4.8). Catalysed by guanylate kinase: Desor_4748.
Step 4: GDP <=> GTP. ATP + GDP <=> ADP + GTP (R00330, EC 2.7.4.6). Catalysed by nucleoside-diphosphate kinase: Desor_0077.

## Reaction sequence 15
Step 1: UMP <=> UDP. ATP + UMP <=> ADP + UDP (R00158, EC 2.7.4.22). Catalysed by uridylate kinase: Desor_4646.
Step 2: UDP <=> UTP. ATP + UDP <=> ADP + UTP (R00156, EC 2.7.4.6). Catalysed by nucleoside-diphosphate kinase: Desor_0077.
Step 3: UTP <=> CTP. ATP + UTP + Ammonia <=> ADP + Orthophosphate + CTP (R00571, EC 6.3.4.2). Catalysed by CTP synthase: Desor_5548. Alternatively: ATP + UTP + L-Glutamine + H2O <=> ADP + Orthophosphate + CTP + L-Glutamate (R00573, EC 6.3.4.2). Catalysed by CTP synthase: Desor_5548.
Step 4: CTP <=> CDP. ATP + CDP <=> ADP + CTP (R00570, EC 2.7.4.6). Catalysed by nucleoside-diphosphate kinase: Desor_0077.

## Reaction sequence 16
Step 1: L-Aspartate <=> Iminoaspartate. L-Aspartate + Oxygen <=> Iminoaspartate + Hydrogen peroxide (R00481, EC 1.4.3.16). Catalysed by L-aspartate oxidase: Desor_0088.
Step 2: Iminoaspartate <=> Quinolinate. Quinolinate + 2 H2O + Orthophosphate <=> Iminoaspartate + Glycerone phosphate (R04292, EC 2.5.1.72). Catalysed by quinolinate synthase: Desor_0087.

This pathway is Metabolic pathways - Desulfosporosinus orientis.
KEGG pathway dor01100
Class: Pathway map
